# Cardiolipin Biosynthesis CL(22:5(7Z,10Z,13Z,16Z,19Z)/14:0/16:0/18:4(6Z,9Z,12Z,15Z)) (SMP0673549)

Organism: Rattus norvegicus
Category: Metabolite Pathway / Metabolic
Propagated by homology from SMP0229

## Summary
Cardiolipin (CL) is an important component of the inner mitochondrial membrane where it constitutes about 20% of the total lipid composition. It is essential for the optimal function of numerous enzymes that are involved in mitochondrial energy metabolism (Wikipedia). Cardiolipin biosynthesis occurs mainly in the mitochondria, but there also exists an alternative synthesis route for CDP-diacylglycerol that takes place in the endoplasmic reticulum. This second route may supplement this pathway. All membrane-localized enzymes are coloured dark green in the image. First, dihydroxyacetone phosphate (or glycerone phosphate) from glycolysis is used by the cytosolic enzyme glycerol-3-phosphate dehydrogenase [NAD(+)] to synthesize sn-glycerol 3-phosphate. Second, the mitochondrial outer membrane enzyme glycerol-3-phosphate acyltransferase esterifies an acyl-group to the sn-1 position of sn-glycerol 3-phosphate to form 1-acyl-sn-glycerol 3-phosphate (lysophosphatidic acid or LPA). Third, the enzyme 1-acyl-sn-glycerol-3-phosphate acyltransferase converts LPA into phosphatidic acid (PA or 1,2-diacyl-sn-glycerol 3-phosphate) by esterifying an acyl-group to the sn-2 position of the glycerol backbone. PA is then transferred to the inner mitochondrial membrane to continue cardiolipin synthesis. Fourth, magnesium-dependent phosphatidate cytidylyltransferase catalyzes the conversion of PA into CDP-diacylglycerol. Fifth, CDP-diacylglycerol--glycerol-3-phosphate 3-phosphatidyltransferase synthesizes phosphatidylglycerophosphate (PGP). Sixth, phosphatidylglycerophosphatase and protein-tyrosine phosphatase dephosphorylates PGP to form phosphatidylglycerol (PG). Last, cardiolipin synthase catalyzes the synthesis of cardiolipin by transferring a phosphatidyl group from a second CDP-diacylglycerol to PG. It requires a divalent metal cation cofactor.

## References
PMID 15057822, PMID 22673903, PMID 15489334, PMID 15632090